Thiamine metabolism in Lentilactobacillus parabuchneri
Subsystem of Lactobacillus parabuchneri strain FAM23167 (Tjmoutinho/Lactobacillus), a genome-scale metabolic model of Lentilactobacillus parabuchneri. It holds 6 reactions and 7 genes.
The model file names no subsystems; reactions are grouped by the subsystem or pathway that their identifiers have in BiGG, VMH, KEGG or MetaCyc, so a group may be only a fragment of its pathway.

1. ATP:4-amino-5-hydroxymethyl-2-methylpyrimidine 5-phosphotransferase (rxn02484_c), EC 2.7.1.49
   ATP + Toxopyrimidine <=> ADP + H+ + 4-Amino-5-phosphomethyl-2-methylpyrimidine  (cytosol)
   Genes: 152331_._27_._peg_._1303 or 152331_._27_._peg_._371

2. ATP:4-amino-2-methyl-5-phosphomethylpyrimidine phosphotransferase (rxn03108_c), EC 2.7.4.7
   ATP + H+ + 4-Amino-5-phosphomethyl-2-methylpyrimidine <=> ADP + 4-Amino-2-methyl-5-diphosphomethylpyrimidine  (cytosol)
   Genes: 152331_._27_._peg_._1303 or 152331_._27_._peg_._371

3. 2-methyl-4-amino-5-hydroxymethylpyrimidine-diphosphate:4-methyl-5-(2-phosphoethyl)-thiazole 2-methyl-4-aminopyridine-5-methenyltransferase (rxn02305_c), EC 2.5.1.3
   4-Methyl-5--2-phosphoethyl-thiazole + 4-Amino-2-methyl-5-diphosphomethylpyrimidine <=> PPi + Thiamine phosphate  (cytosol)
   Genes: 152331_._27_._peg_._1168 or 152331_._27_._peg_._370

4. ATP:thiamin-phosphate phosphotransferase (rxn00438_c), EC 2.7.4.16
   ATP + H+ + Thiamine phosphate <=> ADP + TPP  (cytosol)
   Genes: 152331_._27_._peg_._2462

5. ATP:thiamine diphosphotransferase (rxn00440_c), EC 2.7.6.2
   ATP + Thiamin <=> AMP + TPP + H+  (cytosol)
   Genes: 152331_._27_._peg_._2384

6. ATP:4-methyl-5-(2-hydroxyethyl)-thiazole 2-phosphotransferase (rxn03075_c), EC 2.7.1.50
   ATP + 4-Methyl-5--2-hydroxyethyl-thiazole <=> ADP + H+ + 4-Methyl-5--2-phosphoethyl-thiazole  (cytosol)
   Genes: 152331_._27_._peg_._372

Genes: 152331_._27_._peg_._1168, 152331_._27_._peg_._370, 152331_._27_._peg_._1303, 152331_._27_._peg_._371, 152331_._27_._peg_._2384, 152331_._27_._peg_._372, 152331_._27_._peg_._2462